Cardiolipin Biosynthesis CL(18:0/18:4(6Z,9Z,12Z,15Z)/18:1(9Z)/20:2(11Z,14Z)) (SMP0212857)

Organism: Homo sapiens
Category: Metabolite Pathway / Metabolic

Summary:
Cardiolipin (CL) is an important component of the inner mitochondrial membrane where it constitutes about 20% of the total lipid composition. It is essential for the optimal function of numerous enzymes that are involved in mitochondrial energy metabolism (Wikipedia). Cardiolipin biosynthesis occurs mainly in the mitochondria, but there also exists an alternative synthesis route for CDP-diacylglycerol that takes place in the endoplasmic reticulum. This second route may supplement this pathway. All membrane-localized enzymes are coloured dark green in the image. First, dihydroxyacetone phosphate (or glycerone phosphate) from glycolysis is used by the cytosolic enzyme glycerol-3-phosphate dehydrogenase [NAD(+)] to synthesize sn-glycerol 3-phosphate. Second, the mitochondrial outer membrane enzyme glycerol-3-phosphate acyltransferase esterifies an acyl-group to the sn-1 position of sn-glycerol 3-phosphate to form 1-acyl-sn-glycerol 3-phosphate (lysophosphatidic acid or LPA). Third, the enzyme 1-acyl-sn-glycerol-3-phosphate acyltransferase converts LPA into phosphatidic acid (PA or 1,2-diacyl-sn-glycerol 3-phosphate) by esterifying an acyl-group to the sn-2 position of the glycerol backbone. PA is then transferred to the inner mitochondrial membrane to continue cardiolipin synthesis. Fourth, magnesium-dependent phosphatidate cytidylyltransferase catalyzes the conversion of PA into CDP-diacylglycerol. Fifth, CDP-diacylglycerol--glycerol-3-phosphate 3-phosphatidyltransferase synthesizes phosphatidylglycerophosphate (PGP). Sixth, phosphatidylglycerophosphatase and protein-tyrosine phosphatase dephosphorylates PGP to form phosphatidylglycerol (PG). Last, cardiolipin synthase catalyzes the synthesis of cardiolipin by transferring a phosphatidyl group from a second CDP-diacylglycerol to PG. It requires a divalent metal cation cofactor.

Reactions among these elements:
1. Dihydroxyacetone phosphate + NADH => Glycerol 3-phosphate + NAD; catalyst: Glycerol-3-phosphate dehydrogenase [NAD(+)], cytoplasmic (GPD1)
2. LysoPA(18:0/0:0) + Stearidonoyl-CoA => Coenzyme A + PA(18:0/18:4(6Z,9Z,12Z,15Z)); catalyst: 1-Acyl-sn-glycerol-3-phosphate acyltransferase epsilon

Proteins:
Glycerol-3-phosphate dehydrogenase [NAD(+)], cytoplasmic (GPD1, P21695); 1-Acyl-sn-glycerol-3-phosphate acyltransferase epsilon (AGPAT5, Q9NUQ2); Phosphatidate cytidylyltransferase 2 (CDS2, O95674); CDP-diacylglycerol--glycerol-3-phosphate 3-phosphatidyltransferase, mitochondrial (PGS1, Q32NB8); Phosphatidylglycerophosphatase and protein-tyrosine phosphatase 1 (PTPMT1, Q8WUK0); Cardiolipin synthase (CRLS1, Q9UJA2); Glycerol-3-phosphate acyltransferase

Genes in the diagram:
GPAM

Metabolites:
Coenzyme A; Cytidine monophosphate; Cytidine triphosphate; Dihydroxyacetone phosphate; Glycerol 3-phosphate; Heptadecanoyl-CoA; Hydrogen Ion; LysoPA(18:0/0:0); NAD; NADH; PA(18:0/18:4(6Z,9Z,12Z,15Z)); PG(16:0/16:0); Phosphate; Pyrophosphate; Stearidonoyl-CoA; Water

References:
PMID 16678169, PMID 21173190, PMID 22409430, PMID 18238778, PMID 16460752, PMID 24549054, PMID 7772607, PMID 14702039, PMID 17974005